One subsystem of 2572075.3 (emmamglass/Bacterial_Pathogens_GENRE_Database), a genome-scale metabolic model of Campylobacter jejuni: 11 reactions and 19 genes.
The model file names no subsystems; reactions are grouped by the subsystem or pathway that their identifiers have in BiGG, VMH, KEGG or MetaCyc, so a group may be only a fragment of its pathway.
Gene identifiers with a prefix, such as cje:Cj0533, appear to be sequence matches in KEGG and can belong to other species.

- Succinate + ATP + CoA <=> Succinyl-CoA + ADP + Phosphate in the cytosol. Succinate Thiokinase (EC 6.2.1.5), encoded by cje:Cj0533 or cjj:CJJ81176_0559.
- Succinate + Q <=> Fumarate + QH2 in the cytosol. Complex_II (EC 1.3.5.1), encoded by cje:Cj0410 or cln:UPTC3659_0419 or cje:Cj0408 or cji:CJSA_0410 or cje:Cj0409 or cjp:A911_02130 or cje:Cj0439.
- L-Malate <=> H2O + Fumarate in the cytosol. Fumarate Hydratase (EC 4.2.1.2), encoded by ccv:CCV52592_0433 or cje:Cj1364c.
- L-Malate + NAD <=> NADH + Oxaloacetate + H+ in the cytosol. Malate Dehydrogenase (Nad) (EC 1.1.1.299, 1.1.1.37), encoded by cje:Cj0532.
- H2O + Acetyl-CoA + Oxaloacetate => Citrate + CoA + H+ in the cytosol. Citrate Synthase (EC 2.3.3.1, 2.3.3.16, 2.3.3.3), encoded by sat:SYN_02536 or cje:Cj1682c.
- Citrate <=> H2O + cis-Aconitate in the cytosol. Aconitate Hydratase (EC 4.2.1.3, 4.2.1.4), encoded by cjl:PJ17_04040.
- H2O + cis-Aconitate <=> Isocitrate in the cytosol. Aconitate Hydratase, Cytoplasmic, Putative / Citrate Hydro-Lyase/Aconitase, Putative (EC 4.2.1.3), encoded by cjl:PJ17_04040.
- Isocitrate + NADP <=> NADPH + H+ + Oxalosuccinate in the cytosol. Isocitrate:Nadp+ Oxidoreductase (EC 1.1.1.42), encoded by cje:Cj0531.
- Oxalosuccinate + H+ => CO2 + 2-Oxoglutarate in the cytosol. IDH (ambiguous) (EC 1.1.1.42, 4.1.1.-), encoded by cje:Cj0531.
- L-Malate + A <=> Oxaloacetate + AH2 in the cytosol. (S)-Malate:(acceptor) oxidoreductase (EC 1.1.5.4), encoded by cjs:CJS3_0383.
- ATP + Pyruvate + H2CO3 => ADP + Phosphate + Oxaloacetate + H+ in the cytosol. Pyruvic Carboxylase (EC 6.4.1.1), encoded by cje:Cj1037c or cjer:H730_05540.

Genes: cje:Cj0533, cjj:CJJ81176_0559, cje:Cj0410, cln:UPTC3659_0419, cje:Cj0408, cji:CJSA_0410, cje:Cj0409, cjp:A911_02130, cje:Cj0439, sat:SYN_02536, cje:Cj1682c, cje:Cj0532, cje:Cj1037c, cjer:H730_05540, ccv:CCV52592_0433, cje:Cj1364c, cjs:CJS3_0383, cje:Cj0531, cjl:PJ17_04040

Subsystem: Citrate cycle (TCA cycle)